Phenylalanine, tyrosine and tryptophan biosynthesis in an organism or community that the file does not name
Subsystem of bin16.fa_assembly.RAST.mdl (vicru93/Community-scale-metabolic-modelling-in-AD), a genome-scale metabolic model of an organism or community that the file does not name. It holds 4 reactions and 3 genes.
The model file names no subsystems; reactions are grouped by the subsystem or pathway that their identifiers have in BiGG, VMH, KEGG or MetaCyc, so a group may be only a fragment of its pathway.

reaction | equation | compartment | EC | gene rule | PMID
L-arogenate:2-oxoglutarate aminotransferase | Oxaloacetate + Pretyrosine ⇌ L-Aspartate + Prephenate | cytosol | 2.6.1.57, 2.6.1.78 | bin16.fa_assembly.RAST.CDS.512 | -
Phosphoenolpyruvate:D-erythrose-4-phosphate C-(1-carboxyvinyl)transferase (phosphate hydrolysing, 2-carboxy-2-oxoethyl-forming) | H2O + Phosphoenolpyruvate + D-Erythrose4-phosphate → Phosphate + DAHP | cytosol | 4.1.2.15, 2.5.1.54 | bin16.fa_assembly.RAST.CDS.1133 and bin16.fa_assembly.RAST.CDS.1133_mRNA | -
Chorismate pyruvatemutase | Chorismate → Prephenate | cytosol | 5.4.99.5 | - | -
L-arogenate hydro-lyase (decarboxylating; L-phenylalanine-forming) | H+ + Pretyrosine → H2O + CO2 + L-Phenylalanine | cytosol | 4.2.1.91, 4.2.1.51 | - | -